Lactobacillus paraplantarum L-ZS9 (Tjmoutinho/Lactobacillus): Drug metabolism - cytochrome P450
Organism: Lactiplantibacillus paraplantarum
3 reactions and 4 genes.
The model file names no subsystems; reactions are grouped by the subsystem or pathway that their identifiers have in BiGG, VMH, KEGG or MetaCyc, so a group may be only a fragment of its pathway.

reaction | equation | compartment | EC | gene rule | PMID
rxn11838_c: 4-hydroxy-5-phenyltetrahydro-1,3-oxazin-2-one:NAD+ oxidoreductase | NAD + 4-Hydroxy-5-phenyltetrahydro-1,3-oxazin-2-one ⇌ NADH + H+ + 5-Phenyl-1,3-oxazinane-2,4-dione | cytosol | 1.1.1.1 | 60520_._3_._peg_._146 or 60520_._3_._peg_._2161 or 60520_._3_._peg_._2437 or 60520_._3_._peg_._871 | -
rxn11809_c: alcophosphamide:NAD+ oxidoreductase | NADH + H+ + Aldophosphamide ⇌ NAD + Alcophosphamide | cytosol | 1.1.1.1 | 60520_._3_._peg_._146 or 60520_._3_._peg_._2161 or 60520_._3_._peg_._2437 or 60520_._3_._peg_._871 | -
rxn11834_c: 2-phenyl-1,3-propanediol monocarbamate:NAD+ oxidoreductase | NAD + 2-Phenyl-1,3-propanediol monocarbamate ⇌ NADH + H+ + 3-Carbamoyl-2-phenylpropionaldehyde | cytosol | 1.1.1.1 | 60520_._3_._peg_._146 or 60520_._3_._peg_._2161 or 60520_._3_._peg_._2437 or 60520_._3_._peg_._871 | -